One subsystem of AGORA2 Ruminiclostridium nov ERR1022440, a genome-scale metabolic model of Ruminiclostridium nov ERR1022440, version 2.01: 4 reactions and 3 genes.

- Dimethylallyl diphosphate + Isopentenyl diphosphate -> Geranyl diphosphate + Diphosphate in the cytosol. Dimethylallyltranstransferase (EC 2.5.1.1), encoded by unknown genes and ERR1022440.contigs.RAST.CDS.1113 and unknown gene.
- Geranyl diphosphate + Isopentenyl diphosphate -> Farnesyl diphosphate + Diphosphate in the cytosol. Geranyltranstransferase (EC 2.5.1.10), encoded by unknown gene and ERR1022440.contigs.RAST.CDS.1113 and unknown genes.
- Farnesyl diphosphate + Isopentenyl diphosphate -> 2-trans,6-trans,10-trans-geranylgeranyl diphosphate(3-) + Diphosphate in the cytosol. Farnesyltranstransferase (EC 2.5.1.29), encoded by ERR1022440.contigs.RAST.CDS.743.
- Farnesyl diphosphate + Isopentenyl diphosphate -> Diphosphate + trans,trans,cis-Geranylgeranyl diphosphate in the cytosol. Farnesyltranstransferase (Trans, Trans, Cis-Geranylgeranyl Diphosphate-Generating) (EC 2.5.1.-), encoded by ERR1022440.contigs.RAST.CDS.1647.

Genes: ERR1022440.contigs.RAST.CDS.1113, ERR1022440.contigs.RAST.CDS.743, ERR1022440.contigs.RAST.CDS.1647

Subsystem: Cholesterol metabolism